A KEGG organism pathway
Organism: Geobacillus sp. JS12 (Prokaryotes > Bacteria > Bacilli > Geobacillus)
Derived from the reference map by orthology, which does not show that the pathway is active here.

## Genes
- A0V43_15450: transcription-repair coupling factor [K03723; EC 5.6.2.4]
- A0V43_13330: ABC-ATPase UvrA [K03701]
- A0V43_13335: excinuclease ABC subunit
- A0V43_11245: excinuclease ABC subunit

The pathway described above: Nucleotide excision repair - Geobacillus sp. JS12
KEGG pathway gej03420
Class: Genetic Information Processing > Replication and repair
